Results_151012_ethanol_0.25_iMM904_NADcorrected_1127_FTHFLm_YPEtoh_g_m_n_c (tlawrence3/Tasmanian-Devil): Transport, Endoplasmic Reticular
Organism: Saccharomyces cerevisiae S288C
8 reactions.
The model file names no subsystems; reactions are grouped by the subsystem or pathway that their identifiers have in BiGG, VMH, KEGG or MetaCyc, so a group may be only a fragment of its pathway.

1. 6 phospho D glucono 1 5 lactone endoplasmic reticular transport via diffusion
   6 phospho D glucono 1 5 lactone [cytosol] <-> 6 phospho D glucono 1 5 lactone [endoplasmic reticulum]

2. Dolichol phosphate endoplasmic reticular transport via proton symport
   Dolichol_phosphate [cytosol] <-> Dolichol_phosphate [endoplasmic reticulum]

3. Ergosterol endoplasmic reticular transport
   Ergosterol [endoplasmic reticulum] <-> Ergosterol [cytosol]

4. Ergosta 5 6 22 24  28  tetraen 3beta ol endoplamic reticular transport
   Ergosta 5 7 22 24 28 tetraen 3beta ol [cytosol] <-> Ergosta 5 7 22 24 28 tetraen 3beta ol [endoplasmic reticulum]

5. Glucose 6 phosphate endoplasmic reticular transport via diffusion
   D Glucose 6 phosphate [cytosol] <-> D Glucose 6 phosphate [endoplasmic reticulum]

6. Mannan endoplasmic reticulum transport via diffusion
   Mannan [cytosol] <-> Mannan [endoplasmic reticulum]

7. Squalene 2 3 epoxide endoplamic reticular transport
   S Squalene 2 3 epoxide [endoplasmic reticulum] <-> S Squalene 2 3 epoxide [cytosol]

8. Squalene endoplamic reticular transport
   Squalene [cytosol] <-> Squalene [endoplasmic reticulum]